AGORA 1.03 Lysinibacillus sphaericus C3-41: Cholesterol metabolism
Organism: Lysinibacillus sphaericus C3-41
4 reactions and 4 genes.

- Dimethylallyl diphosphate + Isopentenyl diphosphate → Geranyl diphosphate + Diphosphate in the cytosol. Dimethylallyltranstransferase (EC 2.5.1.1), encoded by unknown genes and g.1506.peg.2666 and unknown gene.
- Geranyl diphosphate + Isopentenyl diphosphate → Farnesyl diphosphate + Diphosphate in the cytosol. Geranyltranstransferase (EC 2.5.1.10), encoded by (g.1506.peg.2666 and unknown genes or g.1506.peg.2666.
- Farnesyl diphosphate + Isopentenyl diphosphate → 2-trans,6-trans,10-trans-geranylgeranyl diphosphate(3-) + Diphosphate in the cytosol. Farnesyltranstransferase (EC 2.5.1.29), encoded by g.1506.peg.1746 or g.1506.peg.1504.
- Farnesyl diphosphate + Isopentenyl diphosphate → Diphosphate + trans,trans,cis-Geranylgeranyl diphosphate in the cytosol. Farnesyltranstransferase (Trans, Trans, Cis-Geranylgeranyl Diphosphate-Generating) (EC 2.5.1.-), encoded by g.1506.peg.596.

Genes: g.1506.peg.2666, g.1506.peg.1746, g.1506.peg.1504, g.1506.peg.596